Tryptophan metabolism in Fluviicola taffensis (strain DSM 16823 / RW262 / RW262)
Subsystem of Path2Models BMID000000141601, a genome-scale metabolic model of Fluviicola taffensis (strain DSM 16823 / RW262 / RW262). It holds 21 reactions and 30 genes.
The model assigns no subsystems; reactions are grouped by the KEGG pathway of their KEGG reaction, so a group may be only a fragment of its pathway. Arrows are two-way because the pipeline did not curate directions.

reaction | equation | compartment | EC | gene rule | PMID
Acetyl-CoA:acetyl-CoA C-acetyltransferase | CoA + acetoacetyl-CoA(4-) ⇌ 2 acetyl-CoA(4-) | intracellular | 2.3.1.16, 2.3.1.9 | Fluta_3439 | -
R02670 | 2 H(+) + 2 hydrogen peroxide + 2 superoxide + Cinnavalininate ⇌ 2 3-hydroxyanthranilate + 4 dioxygen | intracellular | 1.11.1.21, 1.11.1.6 | Fluta_1358 | -
3-Hydroxyanthranilate:oxygen 3,4-oxidoreductase (decyclizing) | H(+) + cis,cis-2-amino-3-(3-oxoprop-1-enyl)but-2-enedioate ⇌ 3-hydroxyanthranilate + dioxygen | intracellular | 1.13.11.6 | Fluta_2018 or MetaCyc_GHMH_2045_MONOMER | -
3-Hydroxy-L-kynurenine hydrolase | H2O + 3-hydroxy-L-kynurenine zwitterion ⇌ H(+) + L-alanine zwitterion + 3-hydroxyanthranilate | intracellular | 3.7.1.3 | Fluta_1605 or MetaCyc_GHMH_1630_MONOMER | -
Formylkynurenine hydrolase | H(+) + N-formylanthranilate + L-alanine zwitterion ⇌ N-formyl-L-kynurenine zwitterion + H2O | intracellular | 3.7.1.3 | Fluta_1605 | -
L-tryptophan:oxygen 2,3-oxidoreductase (decyclizing) | dioxygen + L-tryptophan zwitterion ⇌ N-formyl-L-kynurenine zwitterion | intracellular | 1.13.11.11, 1.13.11.52 | Fluta_1677 or Fluta_3189 | -
L-Kynurenine hydrolase | H2O + L-kynurenine zwitterion ⇌ H(+) + anthranilate + L-alanine zwitterion | intracellular | 3.7.1.3 | Fluta_1605 or MetaCyc_GHMH_1630_MONOMER | -
L-Kynurenine,NADPH:oxygen oxidoreductase (3-hydroxylating) | H2O + NADP(+) + 3-hydroxy-L-kynurenine zwitterion ⇌ H(+) + L-kynurenine zwitterion + dioxygen + NADPH | intracellular | 1.14.13.9 | Fluta_1606 or MetaCyc_GHMH_1631_MONOMER | -
5-hydroxyindoleacetaldehyde:oxygen oxidoreductase | H(+) + (5-hydroxyindol-3-yl)acetate + hydrogen peroxide ⇌ (5-hydroxyindol-3-yl)acetaldehyde + H2O + dioxygen | intracellular | 1.2.3.1 | Fluta_1283 or Fluta_1926 or Fluta_3088 | -
5-Hydroxyindoleacetaldehyde:NAD+ oxidoreductase | 2 H(+) + NADH(2-) + (5-hydroxyindol-3-yl)acetate ⇌ (5-hydroxyindol-3-yl)acetaldehyde + H2O + NAD(+) | intracellular | 1.2.1.3 | Fluta_1283 or Fluta_1926 or Fluta_3088 or MetaCyc_GHMH_1127_MONOMER or MetaCyc_GHMH_2500_MONOMER | -
(S)-3-Hydroxybutanoyl-CoA:NAD+ oxidoreductase | H(+) + NADH(2-) + acetoacetyl-CoA(4-) ⇌ (S)-3-hydroxybutanoyl-CoA(4-) + NAD(+) | intracellular | 1.1.1.157, 1.1.1.211, 1.1.1.35 | Fluta_2448 or Fluta_2490 or Fluta_2801 | -
(S)-3-Hydroxybutanoyl-CoA hydro-lyase | H2O + crotonoyl-CoA(4-) ⇌ (S)-3-hydroxybutanoyl-CoA(4-) | intracellular | 4.2.1.-, 4.2.1.116, 4.2.1.17, 4.2.1.55 | Fluta_1578 or MetaCyc_GHMH_2503_MONOMER | -
2-oxoadipate dehydrogenase complex | CoA + 2-oxoadipate(2-) + NAD(+) ⇌ NADH(2-) + CO(2) + glutaryl-CoA(5-) | intracellular | 1.2.1.52, 1.2.4.2, 1.8.1.4, 2.3.1.61 | Fluta_1299 | -
Glutaryl-CoA:(acceptor) 2,3-oxidoreductase (decarboxylating) | CO(2) + crotonoyl-CoA(4-) + a reduced electron-transfer flavoprotein ⇌ Electron-transferring flavoprotein + glutaryl-CoA(5-) | intracellular | 1.3.8.6, 1.3.99.7 | Fluta_0483 or Fluta_1346 | -
2-Amino-3-carboxymuconate semialdehyde carboxy-lyase | 2 H(+) + cis,cis-2-amino-3-(3-oxoprop-1-enyl)but-2-enedioate ⇌ CO(2) + 2-aminomuconic 6-semialdehyde | intracellular | 4.1.1.45 | Fluta_2702 or MetaCyc_GHMH_2745_MONOMER | -
2-Aminomuconate semialdehyde:NAD+ 6-oxidoreductase | H2O + 2-aminomuconic 6-semialdehyde + NAD(+) ⇌ 2 H(+) + NADH(2-) + 2-Aminomuconate | intracellular | 1.2.1.32 | Fluta_1400 | -
2-aminomuconate aminohydrolase | H(+) + H2O + 2-Aminomuconate ⇌ H(+) + NH4(+) + (3E)-2-oxohex-3-enedioate | intracellular | 3.5.99.5 | Fluta_1229 | -
3-Indoleacetonitrile aminohydrolase | H(+) + indole-3-acetonitrile + 2 H2O ⇌ H(+) + NH4(+) + indole-3-acetate | intracellular | 3.5.5.1 | MetaCyc_GHMH_1641_MONOMER or MetaCyc_GHMH_3160_MONOMER | -
Indole-3-acetaldehyde:NAD+ oxidoreductase | H2O + indole-3-acetaldehyde + NAD(+) ⇌ 2 H(+) + NADH(2-) + indole-3-acetate | intracellular | 1.2.1.3 | Fluta_1283 or Fluta_1926 or Fluta_3088 or MetaCyc_GHMH_1127_MONOMER or MetaCyc_GHMH_2500_MONOMER | -
R04293 | H2O + quinolinate(2-) ⇌ cis,cis-2-amino-3-(3-oxoprop-1-enyl)but-2-enedioate | intracellular | - | - | -
indole-3-ethanol:NADP+ oxidoreductase | H(+) + indole-3-acetaldehyde + NADPH ⇌ tryptophol + NADP(+) | intracellular | 1.1.1.-, 1.1.1.191, 1.1.1.2 | MetaCyc_GHMH_1792_MONOMER | -

Genes: Fluta_2448, Fluta_2490, Fluta_2801, Fluta_3439, Fluta_0483, Fluta_1346, Fluta_1358, Fluta_1299, Fluta_1400, Fluta_2702, MetaCyc_GHMH_2745_MONOMER, Fluta_2018, MetaCyc_GHMH_2045_MONOMER, Fluta_1605, Fluta_1606, MetaCyc_GHMH_1631_MONOMER, MetaCyc_GHMH_1630_MONOMER, Fluta_1677, Fluta_3189, Fluta_1283, Fluta_1926, Fluta_3088, MetaCyc_GHMH_1127_MONOMER, MetaCyc_GHMH_2500_MONOMER, Fluta_1229, Fluta_1578, MetaCyc_GHMH_2503_MONOMER, MetaCyc_GHMH_1641_MONOMER, MetaCyc_GHMH_3160_MONOMER, MetaCyc_GHMH_1792_MONOMER